superpathway of chorismate metabolism in an organism or community that the file does not name
Subsystem of HOT1A3_2OrMore_gapfill_model_SEED_model (wosnat/HOT1A3-model), a genome-scale metabolic model of an organism or community that the file does not name. It holds 5 reactions and 5 genes.
The model file names no subsystems; reactions are grouped by the subsystem or pathway that their identifiers have in BiGG, VMH, KEGG or MetaCyc, so a group may be only a fragment of its pathway.

- H2O + GTP => Formate + H+ + 7,8-Dihydroneopterin 3'-triphosphate in the cytosol_0. GTP 7,8-8,9-dihydrolase (EC 3.5.4.16), encoded by ACZ81_RS18145 or ACZ81_RS18665.
- S-Adenosyl-L-methionine + 2-Octaprenyl-6-methoxy-1,4-benzoquinol <=> S-Adenosyl-homocysteine + H+ + 2-Octaprenyl3-methyl-6-methoxy- 1,4-benzoquinol in the cytosol_0. 2-Octaprenyl-6-methoxy-benzoquinol methylase (EC 2.1.1.201), encoded by ACZ81_RS17515.
- S-Adenosyl-L-methionine + 2-Demethylmenaquinol 8 <=> S-Adenosyl-homocysteine + H+ + Menaquinol 8 in the cytosol_0. S-adenosylmethione:2-demthylmenaquinole methyltransferase (menaquinone 8) (EC 2.1.1.163), encoded by ACZ81_RS17515.
- S-Adenosyl-L-methionine + 2-Octaprenyl-3-methyl-5-hydroxy-6-methoxy-1,4-benzoquinone => S-Adenosyl-homocysteine + H+ + Ubiquinol-8 in the cytosol_0. 5 demethylubiquinone 8 methyltransferase (EC 2.1.1.64), encoded by ACZ81_RS18250 or ACZ81_RS10695.
- Farnesylfarnesylgeraniol + 1-4-Dihydroxy-2-naphthoate => 2-Demethylmenaquinol 8 + PPi + CO2 in the cytosol_0. 1,4-dihydroxy-2-naphthoate octaprenyltransferase (EC 2.5.1.74), encoded by unknown gene.

Genes: ACZ81_RS18145, ACZ81_RS18665, ACZ81_RS17515, ACZ81_RS18250, ACZ81_RS10695